Pyrimidine metabolism in Yarrowia lipolytica CLIB122
Subsystem of blankName (bioengtaltech/eciYali5-GEM), a genome-scale metabolic model of Yarrowia lipolytica CLIB122. It holds 64 reactions and 28 genes.

1. thioredoxin reductase (NADPH)
   NADPH + H+_p+1 + TRX1-disulphide -> NADP(+) + TRX1  (mitochondrion)
   Genes: (YALI0E23540g and YALI0D27126g) or (YALI0E18029g and YALI0F01496g)

2. 5'-nucleotidase (dCMP)
   H2O + dCMP -> phosphate + deoxycytidine  (cytoplasm)
   Genes: YALI0F26785g

3. deoxycytidine deaminase
   H+_p+1 + H2O + deoxycytidine -> ammonium + 2'-deoxyuridine  (cytoplasm)
   Genes: YALI0D17072g

4. deoxyuridine phosphorylase
   phosphate + 2'-deoxyuridine <-> uracil + 2-deoxy-D-ribofuranose 1-phosphate  (cytoplasm)
   Genes: YALI0F30129g

5. uracil phosphoribosyltransferase
   PRPP + uracil -> UMP + diphosphate  (cytoplasm)
   Genes: YALI0F31273g

6. UMP kinase
   ATP + UMP <-> UDP + ADP  (cytoplasm)
   Genes: YALI0F09339g

7. 5'-nucleotidase (UMP)
   UMP + H2O -> uridine + phosphate  (cytoplasm)
   Genes: YALI0F26785g

8. uridine kinase (ATP:uridine)
   ATP + uridine -> H+_p+1 + ADP + UMP  (cytoplasm)
   Genes: YALI0E31009g

9. thioredoxin reductase (NADPH)
   H+_p+1 + NADPH + TRX1-disulphide -> NADP(+) + TRX1  (cytoplasm)
   Genes: YALI0D27126g and YALI0F01496g

10. ribonucleoside-triphosphate reductase (CTP)
   CTP + TRX1 -> H2O + dCTP + TRX1-disulphide  (cytoplasm)
   Genes: YALI0F01496g

11. dCTP deaminase
   H+_p+1 + H2O + dCTP -> ammonium + dUTP  (cytoplasm)
   Genes: YALI0C23210g

12. dUTP diphosphatase
   H2O + dUTP -> H+_p+1 + diphosphate + dUMP  (cytoplasm)
   Genes: YALI0F19448g

13. cytidine deaminase
   H+_p+1 + cytidine + H2O -> uridine + ammonium  (cytoplasm)
   Genes: YALI0D17072g

14. uridine kinase (GTP:uridine)
   uridine + GTP -> H+_p+1 + UMP + GDP  (cytoplasm)
   Genes: YALI0E31009g

15. cytosine deaminase
   H+_p+1 + H2O + cytosine -> ammonium + uracil  (cytoplasm)
   Genes: YALI0F22517g

16. dCMP deaminase
   H+_p+1 + H2O + dCMP <-> ammonium + dUMP  (cytoplasm)
   Genes: YALI0C23210g

17. thymidylate synthase
   5,10-methylenetetrahydrofolate + dUMP -> dihydrofolic acid + dTMP  (cytoplasm)
   Genes: YALI0C10901g

18. 5'-nucleotidase (dTMP)
   H2O + dTMP -> phosphate + thymidine  (cytoplasm)
   Genes: YALI0F26785g

19. thymidine phosphorylase
   phosphate + thymidine <-> 2-deoxy-D-ribofuranose 1-phosphate + thymine  (cytoplasm)
   Genes: YALI0F30129g

20. dTMP kinase
   ATP + dTMP <-> ADP + dTDP  (cytoplasm)
   Genes: YALI0C13354g

21. nucleoside diphosphate kinase
   ATP + dTDP <-> ADP + dTTP  (cytoplasm)
   Genes: YALI0F09229g

22. dTTP nucleotidohydrolase
   H2O + dTTP -> H+_p+1 + phosphate + dTDP  (cytoplasm)
   Genes: YALI0C19712g

23. dihydroorotase
   H2O + (S)-dihydroorotate <-> H+_p+1 + N-carbamoyl-L-aspartate  (cytoplasm)
   Genes: YALI0F22781g

24. orotidine-5'-phosphate decarboxylase
   H+_p+1 + orotidine 5'-(dihydrogen phosphate) -> UMP + CO2  (cytoplasm)

25. UTP:uridine 5'-phosphotransferase
   uridine + UTP <-> H+_p+1 + UDP + UMP  (cytoplasm)
   Genes: YALI0E31009g

26. ATP:cytidine 5'-phosphotransferase
   ATP + cytidine <-> H+_p+1 + ADP + CMP  (cytoplasm)
   Genes: YALI0E31009g

27. UTP:cytidine 5'-phosphotransferase
   cytidine + UTP <-> H+_p+1 + UDP + CMP  (cytoplasm)
   Genes: YALI0E31009g

28. ITP:cytidine 5'-phosphotransferase
   cytidine + ITP <-> H+_p+1 + IDP + CMP  (cytoplasm)
   Genes: YALI0E31009g

29. ITP:uridine 5'-phosphotransferase
   uridine + ITP <-> H+_p+1 + UMP + IDP  (cytoplasm)
   Genes: YALI0E31009g

30. dATP:cytidine 5'-phosphotransferase
   cytidine + dATP <-> H+_p+1 + dADP + CMP  (cytoplasm)
   Genes: YALI0E31009g

31. dATP:uridine 5'-phosphotransferase
   uridine + dATP <-> H+_p+1 + UMP + dADP  (cytoplasm)
   Genes: YALI0E31009g

32. dGTP:uridine 5'-phosphotransferase
   uridine + dGTP <-> H+_p+1 + UMP + dGDP  (cytoplasm)
   Genes: YALI0E31009g

33. dGTP:cytidine 5'-phosphotransferase
   cytidine + dGTP <-> H+_p+1 + dGDP + CMP  (cytoplasm)
   Genes: YALI0E31009g

34. dTTP:cytidine 5'-phosphotransferase
   cytidine + dTTP <-> H+_p+1 + dTDP + CMP  (cytoplasm)
   Genes: YALI0E31009g

35. dTTP:uridine 5'-phosphotransferase
   uridine + dTTP <-> H+_p+1 + UMP + dTDP  (cytoplasm)
   Genes: YALI0E31009g

36. dCTP:uridine 5'-phosphotransferase
   uridine + dCTP <-> H+_p+1 + UMP + dCDP  (cytoplasm)
   Genes: YALI0E31009g

37. dUTP:uridine 5'-phosphotransferase
   uridine + dUTP <-> H+_p+1 + UMP + dUDP  (cytoplasm)
   Genes: YALI0E31009g

38. dCTP:cytidine 5'-phosphotransferase
   cytidine + dCTP <-> H+_p+1 + dCDP + CMP  (cytoplasm)
   Genes: YALI0E31009g

39. dUTP:cytidine 5'-phosphotransferase
   cytidine + dUTP <-> H+_p+1 + dUDP + CMP  (cytoplasm)
   Genes: YALI0E31009g

40. uridylate kinase (dUMP)
   ATP + dUMP <-> ADP + dUDP  (cytoplasm)
   Genes: YALI0F09339g

41. nucleoside diphosphate kinase
   ATP + dUDP <-> ADP + dUTP  (cytoplasm)
   Genes: YALI0F09229g

42. cytidylate kinase (dCMP)
   ATP + dCMP <-> ADP + dCDP  (cytoplasm)
   Genes: YALI0F09339g

43. nucleoside diphosphate kinase
   ATP + dCDP <-> ADP + dCTP  (cytoplasm)
   Genes: YALI0F09229g

44. dTDP phosphohydrolase
   H2O + dTDP -> H+_p+1 + phosphate + dTMP  (cytoplasm)
   Genes: YALI0C19712g

45. ribonucleoside-triphosphate reductase (UTP)
   UTP + TRX1 -> H2O + dUTP + TRX1-disulphide  (cytoplasm)
   Genes: YALI0F01496g

46. ribonucleotide reductase
   CDP + TRX1 -> H2O + TRX1-disulphide + dCDP  (cytoplasm)
   Genes: YALI0D03333g or YALI0F31735g or YALI0B03630g

47. ribonucleotide reductase
   UDP + TRX1 -> H2O + TRX1-disulphide + dUDP  (cytoplasm)
   Genes: YALI0F31735g or (YALI0B03630g and YALI0F01496g)

48. cytidylate kinase (CMP)
   ATP + CMP <-> ADP + CDP  (cytoplasm)
   Genes: YALI0F09339g

49. nucleoside diphosphatase
   H2O + CDP -> H+_p+1 + phosphate + CMP  (cytoplasm)
   Genes: YALI0C19712g

50. nucleoside diphosphate kinase
   ATP + CDP <-> ADP + CTP  (cytoplasm)
   Genes: YALI0F09229g

51. nucleoside triphosphatase
   H2O + CTP -> H+_p+1 + phosphate + CDP  (cytoplasm)
   Genes: YALI0C19712g

52. carbamoyl-phosphate synthase (glutamine-hydrolysing)
   L-glutamine + 2 ATP + bicarbonate + H2O -> 2 H+_p+1 + 2 ADP + carbamoyl phosphate + phosphate + L-glutamate  (cytoplasm)
   Genes: YALI0C23969g or YALI0D07370g or YALI0E09493g

53. aspartate carbamoyltransferase
   L-aspartate + carbamoyl phosphate -> H+_p+1 + N-carbamoyl-L-aspartate + phosphate  (cytoplasm)
   Genes: YALI0C23969g or YALI0D07370g or YALI0E09493g

54. dihydoorotic acid dehydrogenase
   fumarate + (S)-dihydroorotate -> orotate + succinate  (cytoplasm)
   Genes: YALI0D18920g

55. orotate phosphoribosyltransferase
   diphosphate + orotidine 5'-(dihydrogen phosphate) <-> PRPP + orotate  (cytoplasm)
   Genes: YALI0F21527g

56. 5'-nucleotidase (CMP)
   H2O + CMP -> cytidine + phosphate  (cytoplasm)
   Genes: YALI0F26785g

57. cytidine kinase (GTP)
   cytidine + GTP -> H+_p+1 + GDP + CMP  (cytoplasm)
   Genes: YALI0E31009g

58. nucleoside diphosphatase
   UDP + H2O -> H+_p+1 + UMP + phosphate  (cytoplasm)
   Genes: YALI0C19712g

59. nucleoside-diphosphate kinase (ATP:UDP)
   UDP + ATP <-> ADP + UTP  (cytoplasm)
   Genes: YALI0F09229g

60. CTP synthase (glutamine)
   L-glutamine + ATP + H2O + UTP -> 2 H+_p+1 + ADP + phosphate + CTP + L-glutamate  (cytoplasm)
   Genes: YALI0B05368g

61. CTP synthase (NH3)
   ATP + ammonium + UTP -> 2 H+_p+1 + ADP + phosphate + CTP  (cytoplasm)
   Genes: YALI0B05368g

62. nucleoside triphosphatase
   H2O + UTP -> H+_p+1 + UDP + phosphate  (cytoplasm)
   Genes: YALI0C19712g

63. Uridine triphosphate pyrophosphohydrolase
   H2O + UTP -> H+_p+1 + UMP + diphosphate  (cytoplasm)
   Genes: YALI0B22924g

64. ribonucleotide reductase
   UDP [nucleus] + TRX1 [nucleus] -> dUDP [nucleus] + H2O [cytoplasm] + TRX1-disulphide [nucleus]
   Genes: YALI0F31735g or (YALI0B03630g and YALI0F01496g)

Genes: YALI0D27126g, YALI0F01496g, YALI0E23540g, YALI0E18029g, YALI0F30129g, YALI0C10901g, YALI0F09339g, YALI0F31273g, YALI0E31009g, YALI0F26785g, YALI0C23969g, YALI0D07370g, YALI0E09493g, YALI0B05368g, YALI0D17072g, YALI0F22517g, YALI0C23210g, YALI0F22781g, YALI0C13354g, YALI0F19448g, YALI0D18920g, YALI0C19712g, YALI0F09229g, YALI0F21527g, YALI0D03333g, YALI0F31735g, YALI0B03630g, YALI0B22924g